Nucleotide Metabolism in an organism or community that the file does not name
Subsystem of SRR9205538.asm1 (Gibbons-Lab/2021_microbiome_course_data), a genome-scale metabolic model of an organism or community that the file does not name. It holds 46 reactions and 18 genes.
The model file names no subsystems; reactions are grouped by the subsystem or pathway that their identifiers have in BiGG, VMH, KEGG or MetaCyc, so a group may be only a fragment of its pathway.

reaction | equation | compartment | EC | gene rule | PMID
ADK2: Adenylate kinase (Inorganic triphosphate) | AMP + Inorganic triphosphate <=> ADP + Diphosphate | cytosol | 2.7.4.3 | k141_57_352 | -
ADK2_1: Adenylate kinase (Inorganic triphosphate) | AMP + Inorganic triphosphate <=> ADP + Diphosphate | cytosol | - | k141_57_352 | -
AIRC4: NCAIR synthetase and NCAIR mutase | 5-amino-1-(5-phospho-D-ribosyl)imidazole + ATP + Bicarbonate => 5-amino-1-(5-phospho-D-ribosyl)imidazole-4-carboxylate + ADP + H+ + Phosphate | cytosol | - | k141_35_21 and k141_35_22 | -
ASPCT_2: Aspartate carbamoyltransferase | L-Aspartate + Carbamoyl phosphate => N-Carbamoyl-L-aspartate + H+ + Phosphate | cytosol | - | k141_35_36 | -
CDDTPP: DTTP cytidine 5'-phosphotransferase | Cytidine + DTTP <=> CMP + DTDP + H+ | cytosol | - | k141_61_32 | -
CMPDAi: CMP deaminase | CMP + H2O + H+ => Ammonium + UMP | cytosol | 3.5.4.12 | k141_49_117 | -
CTPS1: CTP synthase  NH3 | ATP + Ammonium + UTP => ADP + CTP + 2 H+ + Phosphate | cytosol | 6.3.4.2 | k141_12_67 | -
CYTDK1_1: Cytidine kinase (ATP) | ATP + Cytidine => ADP + CMP + H+ | cytosol | - | k141_61_32 | -
CYTDK2_1: Cytidine kinase (GTP) | Cytidine + GTP => CMP + GDP + H+ | cytosol | - | k141_61_32 | -
CYTK11_1: Cytidylate kinase (dCMP,dGTP) | Cytidine + DGTP <=> CMP + DGDP + H+ | cytosol | - | k141_61_32 | -
DACTPP: DATP cytidine 5'-phosphotransferase | Cytidine + DATP => CMP + DADP + H+ | cytosol | - | k141_61_32 | -
DADNK_1: Deoxyadenosine kinase | ATP + Deoxyadenosine => ADP + DAMP + H+ | cytosol | - | k141_12_38 | -
DAUPP: DATP uridine 5'-phosphotransferase | DATP + Uridine => DADP + UMP + H+ | cytosol | - | k141_61_32 | -
DCPP: DCTP cytidine 5'-phosphotransferase | Cytidine + DCTP => CMP + DCDP + H+ | cytosol | - | k141_61_32 | -
DGNSK_1: ATP deoxyguanosine 5'-phosphotransferase | ATP + Deoxyguanosine => ADP + DGMP + H+ | cytosol | - | k141_12_38 | -
DGUPP: DGTP uridine 5'-phosphotransferase | DGTP + Uridine => DGDP + UMP + H+ | cytosol | - | k141_61_32 | -
DHORD6: Dihydoorotic acid dehydrogenase NAD | (S)-Dihydroorotate + NAD+ => H+ + NADH + Orotate | cytosol | - | k141_35_183 or (k141_35_41 and k141_35_42) | -
DTUPP: DTTP uridine 5'-phosphotransferase | DTTP + Uridine => DTDP + UMP + H+ | cytosol | - | k141_61_32 | -
DUCYTP: DUTP cytidine 5'-phosphotransferase | Cytidine + DUTP => CMP + DUDP + H+ | cytosol | - | k141_61_32 | -
DUUPP: DUTP uridine 5'-phosphotransferase | DUTP + Uridine => DUDP + UMP + H+ | cytosol | - | k141_61_32 | -
GLUTRS_3: Glutamyl-tRNA synthetase | ATP + L-Glutamate + TRNA (Glu) => AMP + L-Glutamyl-tRNA(Glu) + Diphosphate | cytosol | - | k141_49_4 | -
MCSNAH: 5-Methylcytosine aminohydrolase | 5-Methylcytosine + H2O + H+ => Ammonium + Thymine | cytosol | 3.5.4.1 | k141_44_35 | -
NTPP10_1: Nucleoside triphosphate pyrophosphorylase (ditp) | DITP(4-) + H2O => DIMP C10H12N4O7P + Diphosphate + H+ | cytosol | - | k141_60_102 | -
NTPP11_1: Nucleoside triphosphate pyrophosphorylase (xtp) | H2O + XTP => Diphosphate + Xanthosine 5'-phosphate + H+ | cytosol | - | k141_60_102 | -
NTPP1_1: Nucleoside triphosphate pyrophosphorylase (dgtp) | DGTP + H2O => DGMP + Diphosphate + H+ | cytosol | - | k141_60_102 | -
NTPP2_1: Nucleoside triphosphate pyrophosphorylase (gtp) | GTP + H2O => GMP + Diphosphate + H+ | cytosol | - | k141_60_102 | -
NTPP8_1: Nucleoside triphosphate pyrophosphorylase (utp) | H2O + UTP => Diphosphate + UMP + H+ | cytosol | - | k141_60_102 | -
NTPP9_1: Nucleoside triphosphate pyrophosphorylase (itp) | H2O + ITP => IMP + Diphosphate + H+ | cytosol | - | k141_60_102 | -
PUNP1_1: Purine-nucleoside phosphorylase (Adenosine) | Adenosine + Phosphate <=> Adenine + Alpha-D-Ribose 1-phosphate | cytosol | - | k141_63_23 | -
PUNP2_1: Purine-nucleoside phosphorylase (Deoxyadenosine) | Deoxyadenosine + Phosphate <=> 2-Deoxy-D-ribose 1-phosphate + Adenine | cytosol | - | k141_63_23 | -
DURIPP_1: Deoxyuridine phosphorylase | Deoxyuridine + Phosphate <=> 2-Deoxy-D-ribose 1-phosphate + Uracil | cytosol | - | k141_63_23 | -
PUNP4_1: Purine-nucleoside phosphorylase (Deoxyguanosine) | Deoxyguanosine + Phosphate <=> 2-Deoxy-D-ribose 1-phosphate + Guanine | cytosol | - | k141_63_23 | -
PUNP6_1: Purine-nucleoside phosphorylase (Deoxyinosine) | Deoxyinosine + Phosphate <=> 2-Deoxy-D-ribose 1-phosphate + Hypoxanthine | cytosol | - | k141_63_23 | -
PUNP5_1: Purine-nucleoside phosphorylase (Inosine) | Inosine + Phosphate <=> Hypoxanthine + Alpha-D-Ribose 1-phosphate | cytosol | - | k141_63_23 | -
PUNP7_1: Purine-nucleoside phosphorylase (Xanthosine) | Phosphate + Xanthosine <=> Alpha-D-Ribose 1-phosphate + Xanthine | cytosol | - | k141_63_23 | -
PUNP3_1: Purine-nucleoside phosphorylase (Guanosine) | Guanosine + Phosphate => Guanine + Alpha-D-Ribose 1-phosphate | cytosol | - | k141_63_23 | -
TMDK1_1: Thymidine kinase (ATP:thymidine) | ATP + Thymidine => ADP + DTMP + H+ | cytosol | - | k141_57_98 | -
UCPP: UTP cytidine 5'-phosphotransferase | Cytidine + UTP => CMP + UDP + H+ | cytosol | - | k141_61_32 | -
UDCTPP: DCTP uridine 5'-phosphotransferase | DCTP + Uridine => DCDP + UMP + H+ | cytosol | - | k141_61_32 | -
UDUPP: UTP uridine 5'-phosphotransferase | Uridine + UTP => UDP + UMP + H+ | cytosol | - | k141_61_32 | -
URIK1_1: Uridine kinase (ATP:Uridine) | ATP + Uridine => ADP + UMP + H+ | cytosol | - | k141_61_32 | -
URIK2_1: Uridine kinase (GTP:Uridine) | GTP + Uridine => GDP + UMP + H+ | cytosol | - | k141_61_32 | -
URIK3_1: Uridine kinase (ITP:Uridine) | ITP + Uridine => IDP + UMP + H+ | cytosol | - | k141_61_32 | -
UUPP: ITP cytidine 5'-phosphotransferase | Cytidine + ITP => CMP + IDP + H+ | cytosol | - | k141_57_43 | -
DURIK1_1: Deoxyuridine kinase (ATP:Deoxyuridine) | ATP + Deoxyuridine => ADP + DUMP + H+ | cytosol | - | k141_57_98 | -
NTD1_1: 5'-nucleotidase (dUMP) | DUMP + H2O => Deoxyuridine + Phosphate | cytosol | - | k141_57_345 or k141_57_98 | -

Genes: k141_57_352, k141_35_21, k141_35_22, k141_35_36, k141_61_32, k141_49_117, k141_12_67, k141_12_38, k141_35_183, k141_35_41, k141_35_42, k141_57_98, k141_63_23, k141_49_4, k141_44_35, k141_57_345, k141_60_102, k141_57_43